output_orthofinder_from_IAI1 (PaulineGHG/aucomana): stachyose degradation
Organism: an organism or community that the file does not name
5 reactions and 5 genes.

1. glucose-1-phosphate uridylyltransferase
   α-D-glucopyranose 1-phosphate + H+ + UTP ⇌ UDP-α-D-glucose + diphosphate  (cytosol)
   Genes: EC042_1291

2. putative UDP-glucose 4-epimerase
   UDP-α-D-glucose ⇌ UDP-α-D-galactose  (cytosol)
   Genes: EC042_0779

3. galactose-1-phosphate uridylyltransferase
   H+ + UTP + α-D-galactose 1-phosphate ⇌ UDP-α-D-galactose + diphosphate  (cytosol)
   Genes: EC042_0778

4. alpha-galactosidase, NAD(P)-binding
   stachyose + H2O → raffinose + α-D-galactopyranose  (cytosol)
   Genes: EC042_4485

5. galactokinase
   α-D-galactopyranose + ATP ⇌ H+ + α-D-galactose 1-phosphate + ADP  (cytosol)
   Genes: EC042_0777